Pathway: Sulfur metabolism - Enterobacter sp. Crenshaw
KEGG pathway entc00920
Organism: Enterobacter sp. Crenshaw (Prokaryotes > Bacteria > Enterobacteria > Enterobacter)
Genes are placed on KEGG's reference pathway by orthology. The organism may not use every step.
Only part of this genome's gene assignments is listed here.
Class: Metabolism > Energy metabolism

[Assimilatory sulfate reduction, sulfate => H2S (module M00176, complete in this genome)]
(1) Sulfate <=> Adenylyl sulfate. ATP + Sulfate <=> Diphosphate + Adenylyl sulfate (R00529, EC 2.7.7.4). Catalysed by sulfate adenylyltransferase subunit 1: cysN (NWV12_17500); sulfate adenylyltransferase subunit 2: cysD (NWV12_17505).
(2) Adenylyl sulfate => 3'-Phosphoadenylyl sulfate. ATP + Adenylyl sulfate <=> ADP + 3'-Phosphoadenylyl sulfate (R00509, EC 2.7.1.25). Catalysed by adenylylsulfate kinase: cysC (NWV12_17495).
(3) 3'-Phosphoadenylyl sulfate => Sulfite. Thioredoxin + 3'-Phosphoadenylyl sulfate <=> Thioredoxin disulfide + Sulfite + Adenosine 3',5'-bisphosphate (R02021, EC 1.8.4.8). Catalysed by phosphoadenosine phosphosulfate reductase: cysH (NWV12_17520).
(4) Sulfite <=> Hydrogen sulfide. Hydrogen sulfide + 3 NADP+ + 3 H2O <=> Sulfite + 3 NADPH + 3 H+ (R00858, EC 1.8.1.2). Catalysed by sulfite reductase (NADPH) flavoprotein alpha-component: cysJ (NWV12_17530); sulfite reductase (NADPH) hemoprotein beta-component: cysI (NWV12_17525).

[Further reactions]
* L-Serine => O-Acetyl-L-serine. L-Serine + Acetyl-CoA <=> O-Acetyl-L-serine + CoA (R00586, EC 2.3.1.30). Catalysed by serine O-acetyltransferase: cysE (NWV12_00630).
* 3'-Phosphoadenylyl sulfate => Adenylyl sulfate. 3'-Phosphoadenylyl sulfate + H2O <=> Adenylyl sulfate + Orthophosphate (R00508, EC 3.1.3.7). Catalysed by 3'(2'), 5'-bisphosphate nucleotidase: cysQ (NWV12_02150).
* O-Succinyl-L-homoserine + Hydrogen sulfide => Succinate + L-Homocysteine. O-Succinyl-L-homoserine + Hydrogen sulfide <=> L-Homocysteine + Succinate (R01288, EC 2.5.1.48). Catalysed by cystathionine gamma-synthase: metB (NWV12_21470).
* Dimethyl sulfoxide => Dimethyl sulfide. Dimethyl sulfide + Menaquinone + H2O <=> Dimethyl sulfoxide + Menaquinol (R09501, EC 1.8.5.3). Catalysed by anaerobic dimethyl sulfoxide reductase subunit A: dmsA (NWV12_07090); anaerobic dimethyl sulfoxide reductase subunit B: dmsB (NWV12_07095).
* Thiosulfate => Sulfite. Thiosulfate + Cyanide ion <=> Sulfite + Thiocyanate (R01931, EC 2.8.1.1). Catalysed by thiosulfate/3-mercaptopyruvate sulfurtransferase: sseA (NWV12_16395); thiosulfate sulfurtransferase: glpE (NWV12_20505).
* L-Homoserine => O-Succinyl-L-homoserine. Succinyl-CoA + L-Homoserine <=> CoA + O-Succinyl-L-homoserine (R01777, EC 2.3.1.46). Catalysed by homoserine O-succinyltransferase/O-acetyltransferase: metA (NWV12_01110).
* Taurine => Sulfite. Taurine + 2-Oxoglutarate + Oxygen <=> Sulfite + Aminoacetaldehyde + Succinate + CO2 (R05320, EC 1.14.11.17). Catalysed by taurine dioxygenase: tauD (NWV12_04365).
* Alkanesulfonate => Sulfite. Alkanesulfonate + Reduced FMN + Oxygen <=> Aldehyde + FMN + Sulfite + H2O (R07210, EC 1.14.14.5). Catalysed by alkanesulfonate monooxygenase: ssuD (NWV12_07275).
* Methanesulfonic acid => Sulfite. Methanesulfonic acid + Reduced FMN + Oxygen <=> FMN + Sulfite + H2O + Formaldehyde (R10206, EC 1.14.14.34, 1.14.14.5). Catalysed by alkanesulfonate monooxygenase: ssuD.

[Other genes on the map]
* cysT (NWV12_15990): sulfate/thiosulfate transport system permease protein [K02046]
* tauB (NWV12_04355): taurine transport system ATP-binding protein [K10831; EC 7.6.2.7]
* tauA (NWV12_04350): taurine transport system substrate-binding protein [K15551]
* ssuB (NWV12_07265): sulfonate transport system ATP-binding protein [K15555; EC 7.6.2.14]

[Modules complete in this genome]
* Cysteine biosynthesis, serine => cysteine (M00021)
* Assimilatory sulfate reduction, sulfate => H2S (M00176)
